Cardiolipin Biosynthesis CL(i-13:0/i-18:0/i-12:0/i-20:0) (SMP0058971, PW059907)

Organism: Homo sapiens
Category: Disease

Description
Cardiolipin (CL) is an important component of the inner mitochondrial membrane where it constitutes about 20% of the total lipid composition. It is essential for the optimal function of numerous enzymes that are involved in mitochondrial energy metabolism. (Wikipedia) Cardiolipin biosynthesis occurs mainly in the mitochondria, but there also exists an alternative synthesis route for CDP-diacylglycerol that takes place in the endoplasmic reticulum. This second route may supplement this pathway. All membrane-localized enzymes are coloured dark green in the image. First, dihydroxyacetone phosphate (or glycerone phosphate) from glycolysis is used by the cytosolic enzyme glycerol-3-phosphate dehydrogenase [NAD(+)] to synthesize sn-glycerol 3-phosphate. Second, the mitochondrial outer membrane enzyme glycerol-3-phosphate acyltransferase esterifies an acyl-group to the sn-1 position of sn-glycerol 3-phosphate to form 1-acyl-sn-glycerol 3-phosphate (lysophosphatidic acid or LPA). Third, the enzyme 1-acyl-sn-glycerol-3-phosphate acyltransferase converts LPA into phosphatidic acid (PA or 1,2-diacyl-sn-glycerol 3-phosphate) by esterifying an acyl-group to the sn-2 position of the glycerol backbone. PA is then transferred to the inner mitochondrial membrane to continue cardiolipin synthesis. Fourth, magnesium-dependent phosphatidate cytidylyltransferase catalyzes the conversion of PA into CDP-diacylglycerol. Fifth, CDP-diacylglycerol--glycerol-3-phosphate 3-phosphatidyltransferase synthesizes phosphatidylglycerophosphate (PGP). Sixth, phosphatidylglycerophosphatase and protein-tyrosine phosphatase dephosphorylates PGP to form phosphatidylglycerol (PG). Last, cardiolipin synthase catalyzes the synthesis of cardiolipin by transferring a phosphatidyl group from a second CDP-diacylglycerol to PG. It requires a divalent metal cation cofactor. Newly synthesized cardiolipins undergo remodeling, a process carried out by the enzyme tafazzin. A mutated tafazzin gene disrupts this post-synthetic remodeling and causes Barth syndrome (BTHS), an X-linked human disease (PMID: 16973164). BTHS patients seem to lack acyl specificity and consequently, many potential cardiolipin species can exist (PMID: 16226238).

Proteins
Phosphatidate cytidylyltransferase 2 (CDS2, O95674); Cardiolipin synthase (CRLS1, Q9UJA2); CDP-diacylglycerol--glycerol-3-phosphate 3-phosphatidyltransferase, mitochondrial (PGS1, Q32NB8); Glycerol-3-phosphate acyltransferase 1, mitochondrial (GPAM, Q9HCL2); Glycerol-3-phosphate dehydrogenase [NAD(+)], cytoplasmic (GPD1, P21695); Phosphatidylglycerophosphatase and protein-tyrosine phosphatase 1 (PTPMT1, Q8WUK0); 1-acyl-sn-glycerol-3-phosphate acyltransferase epsilon (AGPAT5, Q9NUQ2)

Metabolites
CDP-DG(i-12:0/i-20:0); CDP-DG(i-13:0/i-18:0); CL(i-13:0/i-18:0/i-12:0/i-20:0); Coenzyme A; Cytidine monophosphate; Cytidine triphosphate; Dihydroxyacetone phosphate; Glycerol 3-phosphate; Hydrogen Ion; Isooctadecanoyl-CoA; Isotridecanoyl-CoA; LPA(i-13:0/0:0); NAD; NADH; PA(i-13:0/i-18:0); PG(i-13:0/i-18:0); PGP(i-13:0/i-18:0); Phosphate; Pyrophosphate; Water

Reactions
1. NADH + Dihydroxyacetone phosphate + Hydrogen Ion => NAD + Glycerol 3-phosphate; catalyst: Glycerol-3-phosphate dehydrogenase [NAD(+)], cytoplasmic (GPD1)
2. Isotridecanoyl-CoA + Glycerol 3-phosphate => Coenzyme A + LPA(i-13:0/0:0); catalyst: Glycerol-3-phosphate acyltransferase 1, mitochondrial (GPAM)
3. LPA(i-13:0/0:0) + Isooctadecanoyl-CoA => Coenzyme A + PA(i-13:0/i-18:0); catalyst: 1-acyl-sn-glycerol-3-phosphate acyltransferase epsilon (AGPAT5)
4. Cytidine triphosphate + PA(i-13:0/i-18:0) => CDP-DG(i-13:0/i-18:0) + Pyrophosphate; catalyst: Phosphatidate cytidylyltransferase 2 (CDS2); EC 2.7.7.41
5. CDP-DG(i-13:0/i-18:0) + Glycerol 3-phosphate => Cytidine monophosphate + PGP(i-13:0/i-18:0); catalyst: CDP-diacylglycerol--glycerol-3-phosphate 3-phosphatidyltransferase, mitochondrial (PGS1); EC 2.7.8.5
6. PGP(i-13:0/i-18:0) + Water => PG(i-13:0/i-18:0) + Phosphate; catalyst: Phosphatidylglycerophosphatase and protein-tyrosine phosphatase 1 (PTPMT1)
7. PG(i-13:0/i-18:0) + CDP-DG(i-12:0/i-20:0) => Cytidine monophosphate + CL(i-13:0/i-18:0/i-12:0/i-20:0); catalyst: Cardiolipin synthase (CRLS1)

Linked pathways
Glycolysis via Dihydroxyacetone phosphate

References
PMID 16678169, PMID 21173190, PMID 22409430, PMID 18238778, PMID 16460752, PMID 24549054, PMID 7772607, PMID 14702039, PMID 17974005